One subsystem of AGORA2 Salmonella enterica subsp enterica serovar Newport str CVM 35202, a genome-scale metabolic model of Salmonella enterica subsp enterica serovar Newport str CVM 35202, version 2.01: 21 reactions and 33 genes.

1. 3-deoxy-D-arabino-heptulosonate 7-phosphate synthetase, EC 4.1.2.15
   D-Erythrose 4-phosphate + H2O + Phosphoenolpyruvate -> 2-Dehydro-3-deoxy-D-arabino-heptonate 7-phosphate + phosphate  (cytosol)
   Genes: unknown gene and (SEEN202_RS42530 or SEEN202_RS34970 or SEEN202_RS40980) and unknown gene
   MetaNetX MNXR1486

2. 3-dehydroquinate synthase, EC 4.2.3.4
   2-Dehydro-3-deoxy-D-arabino-heptonate 7-phosphate -> 3-Dehydroquinate + phosphate  (cytosol)
   Genes: WP_000439824.1 or SEEN202_RS44925
   MetaNetX MNXR1594

3. 3-dehydroquinate dehydratase, irreversible, EC 4.2.1.10
   3-Dehydroquinate -> 3-Dehydroshikimate + H2O  (cytosol)
   Genes: SEEN202_RS34915
   MetaNetX MNXR55233

4. shikimate dehydrogenase, EC 1.1.1.25
   3-Dehydroshikimate + H+ + NADPH <-> NADP+ + Shikimate  (cytosol)
   Genes: SEEN202_RS33750 or SEEN202_RS34910 or WP_000166709.1 or SEEN202_RS43725 or WP_000451200.1 or WP_000383488.1
   MetaNetX MNXR55917

5. shikimate:NAD+ 3-oxidoreductase
   NAD+ + Shikimate <-> 3-Dehydroshikimate + H+ + NADH  (cytosol)
   Genes: WP_000383488.1

6. shikimate kinase, EC 2.7.1.71
   ATP + Shikimate -> ADP + H+ + Shikimate 5-phosphate  (cytosol)
   Genes: 796734.3.4104_1.peg or 796734.3.4422_3.peg
   MetaNetX MNXR4842

7. 3-phosphoshikimate 1-carboxyvinyltransferase, EC 2.5.1.19
   Phosphoenolpyruvate + Shikimate 5-phosphate <-> 5-O-(1-Carboxyvinyl)-3-phosphoshikimate + phosphate  (cytosol)
   Genes: 796734.3.4802_6.peg
   MetaNetX MNXR4464

8. chorismate synthase, EC 4.2.3.5
   5-O-(1-Carboxyvinyl)-3-phosphoshikimate -> chorismate + phosphate  (cytosol)
   Genes: 796734.3.2811.peg
   MetaNetX MNXR1160

9. chorismate mutase, EC 5.4.99.5
   chorismate -> Prephenate  (cytosol)
   Genes: 796734.3.3588_10_23.peg or 796734.3.3590_10_13.peg
   MetaNetX MNXR1159

10. L-arogenate aminotransferase
   L-Arogenate + 2-Oxoglutarate <-> L-glutamate + Prephenate  (cytosol)
   Genes: WP_000581214.1 or SEEN202_RS33070

11. 3,4-Dihydroxy-L-phenylalanine:2-oxoglutarate aminotransferase
   2 L-dopa + 2 2-Oxoglutarate <-> 2 3-(4-hydroxyphenyl)pyruvate + 2 L-glutamate + O2  (cytosol)
   Genes: WP_000079592.1

12. Phenylalanine Transaminase, EC 2.6.1.1, 2.6.1.42, 2.6.1.5, 2.6.1.57, 2.6.1.58, 2.6.1.9
   2-Oxoglutarate + L-phenylalanine <-> L-glutamate + keto-phenylpyruvate  (cytosol)
   Genes: 796734.3.1255_21.peg or 796734.3.1297_21.peg or 796734.3.3126_20.peg or 796734.3.3430_21.peg or 796734.3.4022_16.peg or 796734.3.4782_21.peg
   Rhea 25155; KEGG R00694; MetaNetX MNXR102631

13. L-arogenate:2-oxoglutarate aminotransferase, EC 2.6.1.57
   L-Arogenate + Oxaloacetate <-> L-aspartate + Prephenate  (cytosol)
   Genes: 796734.3.1255_21.peg or 796734.3.1297_21.peg or 796734.3.3126_20.peg or 796734.3.3430_21.peg or 796734.3.4022_16.peg or 796734.3.4782_21.peg
   MetaNetX MNXR8691

14. prephenate dehydratase, EC 4.2.1.51
   H+ + Prephenate -> CO2 + H2O + keto-phenylpyruvate  (cytosol)
   Genes: 796734.3.3590_10_13.peg
   MetaNetX MNXR4404

15. L-quinate:NADP+ 3-oxidoreductase
   NADP+ + Quinate <-> 3-Dehydroquinate + H+ + NADPH  (cytosol)
   Genes: WP_000383488.1

16. Quinate:NAD+ 5-oxidoreductase
   NAD+ + Quinate <-> 3-Dehydroquinate + H+ + NADH  (cytosol)
   Genes: WP_000383488.1

17. 2-hydroxy-6-ketonona-2,4-dienedioic acid hydrolase, EC 3.7.1.-
   H2O + 2-Hydroxy-6-oxonona-2,4-diene-1,9-dioate -> H+ + 2-Oxopent-4-enoate + Succinate  (cytosol)
   Genes: SEEN202_RS40525
   MetaNetX MNXR71753

18. 2-hydroxy-6-ketononotrienedioate hydrolase, EC 3.7.1.14
   H2O + 2-hydroxy-6-ketononatrienedioate -> Fumarate + H+ + 2-Oxopent-4-enoate  (cytosol)
   Genes: SEEN202_RS40525
   MetaNetX MNXR79300

19. L-Phenylalanine Carboxy-Lyase, EC 4.1.1.28, 4.1.1.53
   H+ + L-phenylalanine -> CO2 + 2-phenylethanamine  (cytosol)
   Genes: WP_001005548.1 or SEEN202_RS26240
   Rhea 19720; KEGG R00699; MetaNetX MNXR102650

20. Phenethylamine Oxidase, EC 1.4.3.21, 1.4.3.4, 1.4.3.6
   H2O + O2 + 2-phenylethanamine -> Hydrogen peroxide + Ammonium + phenylacetaldehyde  (cytosol)
   Genes: WP_001094307.1
   Rhea 25268; KEGG R02613; MetaNetX MNXR102461

21. L-Phenylalanine ammonia-lyase
   L-phenylalanine <-> trans-Cinnamate + Ammonium  (cytosol)
   Genes: SEEN202_RS48475 or WP_001095242.1

Genes: 796734.3.3588_10_23.peg, 796734.3.3590_10_13.peg, 796734.3.2811.peg, SEEN202_RS42530, SEEN202_RS34970, SEEN202_RS40980, WP_000079592.1, WP_000439824.1, SEEN202_RS44925, SEEN202_RS34915, SEEN202_RS40525, WP_000581214.1, SEEN202_RS33070, 796734.3.1255_21.peg, 796734.3.1297_21.peg, 796734.3.3126_20.peg, 796734.3.3430_21.peg, 796734.3.4022_16.peg, 796734.3.4782_21.peg, WP_001094307.1, WP_001005548.1, SEEN202_RS26240, 796734.3.4802_6.peg, SEEN202_RS48475, WP_001095242.1, WP_000383488.1, SEEN202_RS33750, SEEN202_RS34910, WP_000166709.1, SEEN202_RS43725, WP_000451200.1, 796734.3.4104_1.peg, 796734.3.4422_3.peg

Subsystem: Phenylalanine metabolism